Glutamate metabolism in Arabidopsis thaliana
Subsystem of ArabidopsisCoreModel (emilpaulitz/PCM), a genome-scale metabolic model of Arabidopsis thaliana. It holds 6 reactions and 10 genes.
The model file names no subsystems; reactions are grouped by the subsystem or pathway that their identifiers have in BiGG, VMH, KEGG or MetaCyc, so a group may be only a fragment of its pathway.

1. glutamine synthetase, EC 6.3.1.2
   ATP + L-Glutamate + Ammonia → ADP + Orthophosphate + L-Glutamine  (chloroplast)
   Genes: slr0288 or slr1756

2. glutamyl-tRNA(Gln) amidotransferase, EC 6.3.5.7
   H2O + ATP + L-Glutamine + L-Glutamyl-tRNA(Gln) → H+ + ADP + Orthophosphate + L-Glutamate + Glutaminyl-tRNA  (chloroplast)
   Genes: sll1435 and slr0033 and slr0877

3. Glutamate Decarboxylase, EC 4.1.1.15
   H+ + L-Glutamate → CO2 + 4-Aminobutanoate  (chloroplast)
   Genes: sll1641

4. glutamate dehydrogenase (NADP), EC 1.4.1.4
   H2O + L-Glutamate + NADP+ ⇌ 2 H+ + 2-Oxoglutarate + NADPH + Ammonia  (chloroplast)
   Genes: slr0710

5. glutamate synthase (NADH2), EC 1.4.1.14
   H+ + 2-Oxoglutarate + L-Glutamine + NADH → NAD+ + 2 L-Glutamate  (chloroplast)
   Genes: sll1027 and sll1502

6. glutaminase, EC 3.5.1.2
   H2O + L-Glutamine → H+ + L-Glutamate + Ammonia  (chloroplast)
   Genes: slr2079

Genes: slr0288, slr1756, sll1435, slr0033, slr0877, sll1641, slr0710, slr2079, sll1027, sll1502